A KEGG organism pathway
Organism: Campylobacter jejuni subsp. jejuni NCTC 11168-BN148 (Prokaryotes > Bacteria > Campylobacterota > Campylobacter)
Derived from the reference map by orthology, which does not show that the pathway is active here.

Reactions:
  Succinate + Quinone => Fumarate + Hydroquinone. Quinone + Succinate <=> Hydroquinone + Fumarate (R02164, EC 1.3.5.1). Catalysed by succinate dehydrogenase flavoprotein subunit: frdA (BN148_0409); succinate dehydrogenase iron-sulfur subunit: sdhB (BN148_0438); succinate dehydrogenase cytochrome b subunit: sdhC (BN148_0439); succinate dehydrogenase iron-sulfur subunit: frdB (BN148_0410); succinate dehydrogenase subunit C: frdC (BN148_0408).
  Ubiquinone + NADH + H+ => Ubiquinol + NAD+. Ubiquinone + NADH + H+ + 4 H+ <=> Ubiquinol + NAD+ + 4 H+ (R11945, EC 7.1.1.2). Catalysed by NADH-quinone oxidoreductase subunit A: nuoA (BN148_1579c); NADH-quinone oxidoreductase subunit B: nuoB (BN148_1578c); NADH-quinone oxidoreductase subunit C: nuoC (BN148_1577c); NADH-quinone oxidoreductase subunit D: nuoD (BN148_1576c); NADH-quinone oxidoreductase subunit E: BN148_1575c; NADH-quinone oxidoreductase subunit F: BN148_1574c; NADH-quinone oxidoreductase subunit G: nuoG (BN148_1573c); NADH-quinone oxidoreductase subunit H: nuoH (BN148_1572c); NADH-quinone oxidoreductase subunit I: nuoI (BN148_1571c); NADH-quinone oxidoreductase subunit J: nuoJ (BN148_1570c); NADH-quinone oxidoreductase subunit K: nuoK (BN148_1569c); NADH-quinone oxidoreductase subunit L: nuoL (BN148_1568c); NADH-quinone oxidoreductase subunit M: nuoM (BN148_1567c); NADH-quinone oxidoreductase subunit N: nuoN (BN148_1566c).

Other genes on the map:
  petA (BN148_1186c): ubiquinol-cytochrome C reductase iron-sulfur subunit [K00411; EC 7.1.1.8]
  petB (BN148_1185c): ubiquinol-cytochrome C reductase cytochrome B subunit [K00412]
  petC (BN148_1184c): ubiquinol-cytochrome C reductase cytochrome C subunit [K00413]
  ccoN (BN148_1490c): cbb3-type cytochrome c oxidase subunit I [K00404; EC 7.1.1.9]
  ccoO (BN148_1489c): cbb3-type cytochrome c oxidase subunit II [K00405]
  ccoQ (BN148_1488c): cb-type cytochrome C oxidase subunit IV [K00407]
  ccoP (BN148_1487c): cb-type cytochrome C oxidase subunit III [K00406]
  cydA (BN148_0081): cytochrome bd oxidase subunit I [K00425; EC 7.1.1.7]
  cydB (BN148_0082): cytochrome bd oxidase subunit II [K00426; EC 7.1.1.7]
  BN148_1153: periplasmic cytochrome C [K08738]
  atpA (BN148_0105): F0F1 ATP synthase subunit alpha [K02111; EC 7.1.2.2, 7.2.2.1]
  atpD (BN148_0107): F0F1 ATP synthase subunit beta [K02112; EC 7.1.2.2, 7.2.2.1]
  atpG (BN148_0106): F0F1 ATP synthase subunit gamma [K02115]
  atpH (BN148_0104): F0F1 ATP synthase subunit delta [K02113]
  atpC (BN148_0108): F0F1 ATP synthase subunit epsilon [K02114]
  atpB (BN148_1204c): F0F1 ATP synthase subunit A [K02108]
  atpF' (BN148_0102): F0F1 ATP synthase subunit B' [K02109]
  atpF (BN148_0103): F0F1 ATP synthase subunit B [K02109]
  atpE (BN148_0936): F0F1 ATP synthase subunit C [K02110]
  ppa (BN148_0638c): inorganic pyrophosphatase [K01507; EC 3.6.1.1]
  ppk (BN148_1359): polyphosphate kinase [K00937; EC 2.7.4.1]
  BN148_0604: polyphosphate kinase [K22468; EC 2.7.4.34]

This pathway is Oxidative phosphorylation - Campylobacter jejuni subsp. jejuni NCTC 11168-BN148.
KEGG pathway cjb00190
Class: Metabolism > Energy metabolism

Modules complete in this genome:
  Cytochrome c oxidase, cbb3-type (M00156)
  NADH:quinone oxidoreductase, prokaryotes (M00144)
  Cytochrome bc1 complex respiratory unit (M00151)
  F-type ATPase, prokaryotes and chloroplasts (M00157)
